One subsystem of AGORA2 Shigella flexneri 6603 63, a genome-scale metabolic model of Shigella flexneri 6603 63, version 2.01: 3 reactions and 1 gene.

- Water + Melibiose => D-Galactose + D-glucose in the cytosol. a-galactosidase (melibiose) (EC 3.2.1.22), encoded by BD04_RS19310.
- Water + Stachyose <=> D-Galactose + Raffinose in the cytosol. a-galactosidase (stachyose) (EC 3.2.1.22), encoded by BD04_RS19310.
- Water + Raffinose => D-Galactose + Sucrose in the cytosol. Raffinose galactohydrolase (EC 3.2.1.22), encoded by BD04_RS19310.

Subsystem: Plant polysaccharide degradation